Pyrimidine synthesis in Staphylococcus aureus subsp aureus WW2703 97
Subsystem of AGORA2 Staphylococcus aureus subsp aureus WW2703 97, a genome-scale metabolic model of Staphylococcus aureus subsp aureus WW2703 97, version 2.01. It holds 23 reactions and 14 genes.

- 2 ATP + L-glutamine + H2O + Bicarbonate => 2 ADP + Carbamoyl phosphate + L-glutamate + 2 H+ + phosphate in the cytosol. Carbamoyl-Phosphate Synthase (Glutamine-Hydrolysing) (EC 6.3.5.5), encoded by 585161.3.1060_4.peg or 585161.3.1061_1.peg.
- L-aspartate + Carbamoyl phosphate => N-Carbamoyl-L-aspartate + H+ + phosphate in the cytosol. aspartate carbamoyltransferase (EC 2.1.3.2), encoded by 585161.3.1058_5.peg.
- (S)-dihydroorotate + H2O <=> N-Carbamoyl-L-aspartate + H+ in the cytosol. Dihydroorotase (EC 3.5.2.3), encoded by 585161.3.1059_6.peg.
- ATP + L-glutamine + H2O + UTP => ADP + CTP + L-glutamate + 2 H+ + phosphate in the cytosol. CTP Synthase (Glutamine) (EC 6.3.4.2), encoded by 585161.3.1956_19.peg.
- (S)-dihydroorotate + Ubiquinone-8 => Orotate + Ubiquinol-8 in the cytosol. dihydoorotic acid dehydrogenase (quinone8) (EC 1.3.5.2), encoded by 585161.3.2458_12.peg.
- Orotate + 5-Phospho-alpha-D-ribose 1-diphosphate => Orotidine 5-phosphate + Diphosphate in the cytosol. Orotidine-5-phosphate pyrophosphate phosphoribosyltransferase (EC 2.4.2.10), encoded by 585161.3.1063_13.peg.
- H+ + Orotidine 5-phosphate => CO2 + UMP in the cytosol. Orotidine-5-Phosphate Decarboxylase (EC 4.1.1.23), encoded by 585161.3.1062_14.peg.
- (S)-dihydroorotate + Menaquinone 8 => Menaquinol 8 + Orotate in the cytosol. dihydroorotic acid (menaquinone-8) (EC 1.3.5.2), encoded by 585161.3.2458_12.peg.
- ATP + Uridine => ADP + H+ + UMP in the cytosol. Uridine Kinase (ATP:Uridine) (EC 2.7.1.213, 2.7.1.48), encoded by SAYG_RS13595.
- Cytidine + dCTP => CMP + dCDP + H+ in the cytosol. cytidine kinase (dCTP:Cytidine) (EC 2.7.1.48), encoded by SAYG_RS13595.
- Cytidine + dUTP => CMP + dUDP + H+ in the cytosol. cytidine kinase (dUTP:Cytidine) (EC 2.7.1.48), encoded by SAYG_RS13595.
- Cytidine + dATP => CMP + dADP + H+ in the cytosol. cytidine kinase (dATP:Cytidine) (EC 2.7.1.48), encoded by SAYG_RS13595.
- Cytidine + dGTP => CMP + dGDP + H+ in the cytosol. cytidine kinase (dGTP:Cytidine) (EC 2.7.1.48), encoded by SAYG_RS13595.
- Cytidine + dTTP => CMP + dTDP + H+ in the cytosol. cytidine kinase (dTTP:Cytidine) (EC 2.7.1.48), encoded by SAYG_RS13595.
- GTP + Uridine => GDP + H+ + UMP in the cytosol. uridine kinase (GTP:Uridine) (EC 2.7.1.48), encoded by SAYG_RS13595.
- ITP(3-) + Uridine => H+ + IDP(3-) + UMP in the cytosol. uridine kinase (ITP:Uridine) (EC 2.7.1.48), encoded by SAYG_RS13595.
- Uridine + UTP => H+ + UDP + UMP in the cytosol. uridine kinase (UTP:Uridine) (EC 2.7.1.48), encoded by SAYG_RS13595.
- dCTP + Uridine => dCDP + H+ + UMP in the cytosol. uridine kinase (dCTP:Uridine) (EC 2.7.1.48), encoded by SAYG_RS13595.
- dUTP + Uridine => dUDP + H+ + UMP in the cytosol. uridine kinase (dUTP:Uridine) (EC 2.7.1.48), encoded by SAYG_RS13595.
- dATP + Uridine => dADP + H+ + UMP in the cytosol. uridine kinase (dATP:Uridine) (EC 2.7.1.48), encoded by SAYG_RS13595.
- dGTP + Uridine => dGDP + H+ + UMP in the cytosol. uridine kinase (dGTP:Uridine) (EC 2.7.1.48), encoded by SAYG_RS13595.
- dTTP + Uridine => dTDP + H+ + UMP in the cytosol. uridine kinase (dTTP:Uridine) (EC 2.7.1.48), encoded by SAYG_RS13595.
- alpha-D-Ribose 5-phosphate + uracil <=> H2O + Pseudouridine 5-phosphate in the cytosol. yUMP synthetase (EC 4.2.1.70), encoded by (SAYG_RS16635 and SAYG_RS11915) or (unknown gene and SAYG_RS11555 and unknown gene and SAYG_RS14285 and SAYG_RS13025 and unknown gene).